One subsystem of EMBL GEMs Aerococcus viridans CCUG4311, a genome-scale metabolic model of Aerococcus viridans CCUG4311: 9 reactions and 6 genes.
The model file names no subsystems; reactions are grouped by the subsystem or pathway that their identifiers have in BiGG, VMH, KEGG or MetaCyc, so a group may be only a fragment of its pathway.

1. Acetolactate synthase, EC 2.2.1.6
   H+ + 2 Pyruvate -> (S)-2-Acetolactate + CO2  (cytosol)
   Genes: WP_003142068.1 and AWM76_RS09955 [WP_003142069_1]

2. Ketol-acid reductoisomerase (2,3-dihydroxy-3-methylbutanoate), EC 1.1.1.86
   (R)-2,3-Dihydroxy-3-methylbutanoate + NADP+ <-> (S)-2-Acetolactate + H+ + NADPH  (cytosol)

3. Isoleucine transaminase, EC 2.6.1.42
   2-Oxoglutarate + L-Isoleucine <-> (S)-3-Methyl-2-oxopentanoate + L-Glutamate  (cytosol)
   Genes: WP_003142417.1 or WP_081453835.1

4. Leucine transaminase, EC 2.6.1.67
   2-Oxoglutarate + L-Leucine <-> 4-Methyl-2-oxopentanoate + L-Glutamate  (cytosol)
   Genes: WP_003142417.1 or WP_081453835.1

5. Valine transaminase, EC 2.6.1.6
   2-Oxoglutarate + L-Valine <-> 3-Methyl-2-oxobutanoate + L-Glutamate  (cytosol)
   Genes: WP_003142417.1 or WP_081453835.1

6. L-threonine deaminase, EC 4.3.1.19
   L-Threonine -> 2-Oxobutanoate + Ammonium  (cytosol)
   Genes: WP_003142071.1

7. 2-aceto-2-hydroxybutanoate synthase, EC 2.2.1.6
   2-Oxobutanoate + H+ + Pyruvate -> (S)-2-Aceto-2-hydroxybutanoate + CO2  (cytosol)
   Genes: WP_003142068.1 and AWM76_RS09955 [WP_003142069_1]

8. Ketol-acid reductoisomerase (2-Acetolactate), EC 1.1.1.86
   (S)-2-Aceto-2-hydroxybutanoate + H+ + NADPH <-> (R)-2,3-Dihydroxy-3-methylpentanoate + NADP+  (cytosol)
   Genes: ilvC [WP_039935218_1]

9. Dihydroxy-acid dehydratase (2,3-dihydroxy-3-methylpentanoate), EC 4.2.1.9
   (R)-2,3-Dihydroxy-3-methylpentanoate -> (S)-3-Methyl-2-oxopentanoate + H2O  (cytosol)

Subsystem: Valine, leucine, and isoleucine metabolism